Cardiolipin Biosynthesis CL(a-15:0/17:0/a-21:0/a-25:0) (SMP0224541)

Organism: Homo sapiens
Category: Metabolite Pathway / Metabolic

Description:
Cardiolipin (CL) is an important component of the inner mitochondrial membrane where it constitutes about 20% of the total lipid composition. It is essential for the optimal function of numerous enzymes that are involved in mitochondrial energy metabolism (Wikipedia). Cardiolipin biosynthesis occurs mainly in the mitochondria, but there also exists an alternative synthesis route for CDP-diacylglycerol that takes place in the endoplasmic reticulum. This second route may supplement this pathway. All membrane-localized enzymes are coloured dark green in the image. First, dihydroxyacetone phosphate (or glycerone phosphate) from glycolysis is used by the cytosolic enzyme glycerol-3-phosphate dehydrogenase [NAD(+)] to synthesize sn-glycerol 3-phosphate. Second, the mitochondrial outer membrane enzyme glycerol-3-phosphate acyltransferase esterifies an acyl-group to the sn-1 position of sn-glycerol 3-phosphate to form 1-acyl-sn-glycerol 3-phosphate (lysophosphatidic acid or LPA). Third, the enzyme 1-acyl-sn-glycerol-3-phosphate acyltransferase converts LPA into phosphatidic acid (PA or 1,2-diacyl-sn-glycerol 3-phosphate) by esterifying an acyl-group to the sn-2 position of the glycerol backbone. PA is then transferred to the inner mitochondrial membrane to continue cardiolipin synthesis. Fourth, magnesium-dependent phosphatidate cytidylyltransferase catalyzes the conversion of PA into CDP-diacylglycerol. Fifth, CDP-diacylglycerol--glycerol-3-phosphate 3-phosphatidyltransferase synthesizes phosphatidylglycerophosphate (PGP). Sixth, phosphatidylglycerophosphatase and protein-tyrosine phosphatase dephosphorylates PGP to form phosphatidylglycerol (PG). Last, cardiolipin synthase catalyzes the synthesis of cardiolipin by transferring a phosphatidyl group from a second CDP-diacylglycerol to PG. It requires a divalent metal cation cofactor.

Proteins:
Glycerol-3-phosphate dehydrogenase [NAD(+)], cytoplasmic (GPD1, P21695); 1-Acyl-sn-glycerol-3-phosphate acyltransferase epsilon (AGPAT5, Q9NUQ2); Phosphatidate cytidylyltransferase 2 (CDS2, O95674); CDP-diacylglycerol--glycerol-3-phosphate 3-phosphatidyltransferase, mitochondrial (PGS1, Q32NB8); Phosphatidylglycerophosphatase and protein-tyrosine phosphatase 1 (PTPMT1, Q8WUK0); Cardiolipin synthase (CRLS1, Q9UJA2); Glycerol-3-phosphate acyltransferase

Genes in the diagram:
GPAM

Metabolites:
Anteisopentadecanoyl-CoA; CDP-DG(a-21:0/a-25:0); Coenzyme A; Cytidine monophosphate; Cytidine triphosphate; Dihydroxyacetone phosphate; Glycerol 3-phosphate; Heptadecanoyl-CoA; Hydrogen Ion; NAD; NADH; PG(16:0/16:0); Phosphate; Pyrophosphate; Water

Reactions among these elements:
1. Dihydroxyacetone phosphate + NADH => Glycerol 3-phosphate + NAD; enzyme: Glycerol-3-phosphate dehydrogenase [NAD(+)], cytoplasmic (GPD1)

References:
PMID 16678169, PMID 21173190, PMID 22409430, PMID 16460752, PMID 24549054, PMID 7772607, PMID 14702039, PMID 17974005